Path2Models BMID000000141131: Reactions with no subsystem (part 1 of 4)
Organism: Mahella australiensis (strain DSM 15567 / CIP 107919 / 50-1 BON)
608 reactions and 378 genes.

1. Coenzyme B:coenzyme M:methanophenazine oxidoreductase, EC 1.8.98.1
   coenzyme M + Coenzyme B ⇌ CoM-S-S-CoB(4-)  (intracellular)
   Genes: Mahau_0894 or Mahau_0890 or Mahau_0895
   KEGG R09092

2. R07464
   4-methyl-5-(2-phosphonatooxyethyl)thiazole(2-) ⇌ C15815 + 1-deoxy-D-xylulose 5-phosphate(2-) + L-tyrosine zwitterion  (intracellular)
   Genes: Mahau_0235
   KEGG R07464

3. RXN-14007
   1-methylthio-xylulose 5-phosphate: C6H11O7PS + 2 H(+) ⇌ 1-deoxy-D-xylulose 5-phosphate(2-) + methanethiol  (intracellular)

4. MNXR62620_i
   2 CO(2) + methanethiol + ethene ⇌ 4-methylthio-2-oxobutanoate + hydroxyl  (intracellular)

5. MNXR62621_i
   H(+) + Fe(2+) + hydrogen peroxide ⇌ Fe(3+) + H2O + hydroxyl  (intracellular)

6. MNXR62372_i
   H(+) + 8-oxo-dGTP ⇌ dGTP(3-) + hydroxyl  (intracellular)

7. MNXR62371_i
   H(+) + 8-oxo-GTP ⇌ GTP + hydroxyl  (intracellular)

8. MNXR24366_i
   H2O + dGTP(3-) + an oxidized flavodoxin ⇌ a reduced flavodoxin + GTP  (intracellular)

9. MNXR24363_i
   H2O + dCTP(3-) + an oxidized flavodoxin ⇌ a reduced flavodoxin + CTP(3-)  (intracellular)

10. MNXR24364_i
   H2O + an oxidized flavodoxin + dUTP(3-) ⇌ UTP (3-) + a reduced flavodoxin  (intracellular)

11. MNXR49917_i, EC 1.97.1.4
   S-adenosyl-L-methionine + a reduced flavodoxin + a [formate C acetyltransferase]-glycine ⇌ a [formate C acetyltransferase]-glycin -2-yl radical + a flavodoxin semiquinone + 5'-deoxyadenosine + L-methionine zwitterion  (intracellular)
   Genes: MetaCyc_GH33_1374_MONOMER or MetaCyc_GH33_2368_MONOMER

12. MNXR20781_i, EC 1.97.1.-
   S-adenosyl-L-methionine + an inactive ribonucleoside triphosphate reductase ⇌ an active ribonucleoside triphosphate reductase + 5'-deoxyadenosine + L-methionine zwitterion  (intracellular)
   Genes: MetaCyc_GH33_1114_MONOMER

13. MNXR57578_i, EC 4.1.99.19
   2 H(+) + 2-iminoacetate + 5'-deoxyadenosine + L-methionine zwitterion + 4-methylphenol + an oxidized electron acceptor ⇌ S-adenosyl-L-methionine + AH2 + L-tyrosine zwitterion  (intracellular)
   Genes: MetaCyc_GH33_237_MONOMER

14. succinate:acceptor oxidoreductase, EC 1.3.99.1
   AH2 + fumarate(2-) ⇌ succinate(2-) + an oxidized electron acceptor  (intracellular)
   Genes: Mahau_0411 or MetaCyc_GH33_419_MONOMER or MetaCyc_GH33_749_MONOMER or MetaCyc_GH33_751_MONOMER or MetaCyc_GH33_919_MONOMER
   KEGG R00412

15. MNXR63289_i
   H(+) + 2-acetyllactate + an oxidized electron acceptor ⇌ CO(2) + butane-2,3-dione + AH2  (intracellular)

16. MNXR62255_i
   2 H(+) + ascorbate + an oxidized electron acceptor ⇌ AH2 + Ascorbate radical  (intracellular)

17. MNXR63540_i, EC 1.2.99.3
   2 H2O + crocetin dialdehyde + an oxidized electron acceptor ⇌ 4 H(+) + AH2 + crocetin  (intracellular)
   Genes: MetaCyc_GH33_2158_MONOMER

18. NADH:acceptor oxidoreductase, EC 1.6.99.3, 1.6.99.5
   H(+) + NADH(2-) + an oxidized electron acceptor ⇌ AH2 + NAD(+)  (intracellular)
   Genes: MetaCyc_GH33_1289_MONOMER or MetaCyc_GH33_1419_MONOMER
   KEGG R00281

19. MNXR62000_i
   pyruvate + AH2 ⇌ (S)-lactate + an oxidized electron acceptor  (intracellular)

20. (R)-2-hydroxy-acid:acceptor 2-oxidoreductase, EC 1.1.99.6
   pyruvate + AH2 ⇌ (R)-lactate + an oxidized electron acceptor  (intracellular)
   Genes: MetaCyc_GH33_2043_MONOMER
   KEGG R00297

21. MNXR62055_i, EC 1.14.-.-
   H2O + 3-demethylubiquinol-8 + an oxidized electron acceptor ⇌ 5-methoxy-2-methyl-3-octaprenylhydroquinone + AH2 + dioxygen  (intracellular)

22. MNXR36762_i, EC 2.1.1.201
   H(+) + 5-methoxy-2-methyl-3-octaprenylhydroquinone + S-adenosyl-L-homocysteine ⇌ S-adenosyl-L-methionine + 6-methoxy-2-octaprenylhydroquinone  (intracellular)

23. MNXR36761_i, EC 1.14.13.-
   H2O + NADP(+) + 6-methoxy-2-octaprenylhydroquinone ⇌ H(+) + 2-methoxy-6-(all-trans-octaprenyl)phenol + dioxygen + NADPH  (intracellular)

24. MNXR19333_i, EC 1.13.12.16
   nitroethane + dioxygen ⇌ nitrite + acetaldehyde + MNXM9214_i  (intracellular)
   Genes: MetaCyc_GH33_387_MONOMER

25. fluoroacetaldehyde:L-threonine aldehydetransferase, EC 2.2.1.8
   4-fluoro-L-threonine zwitterion + acetaldehyde ⇌ L-threonine zwitterion + fluoroacetaldehyde  (intracellular)
   KEGG R07247

26. fluoroacetaldehyde:NAD+ oxidoreductase, EC 1.2.1.69
   H2O + fluoroacetaldehyde + NAD(+) ⇌ 2 H(+) + NADH(2-) + fluoroacetate  (intracellular)
   KEGG R07156

27. pyruvate:NAD+ 2-oxidoreductase (CoA-acetylating), EC 1.2.1.-, 1.2.1.51, 1.2.4.1, 1.8.1.4, 2.3.1.12
   CoA + pyruvate + NAD(+) ⇌ NADH(2-) + CO(2) + acetyl-CoA(4-)  (intracellular)
   Genes: Mahau_1336 or Mahau_2007 or Mahau_2008 or Mahau_2009 or Mahau_2010 or Mahau_2316
   KEGG R00209

28. Tetrahydrosarcinapterin + Acetyl-CoA <=> 5-Methyl-H4SPT + CoA + CO, EC 2.3.1.-
   5,6,7,8-tetrahydrosarcinapterin + acetyl-CoA(4-) ⇌ 5-methyltetrahydrosarcinapterin(4-) + CoA + carbon monoxide(1+)  (intracellular)
   Genes: Mahau_1708
   KEGG R10219

29. MNXR24111_i, EC 2.3.1.12
   CoA + a [pyruvate dehydrogenase E2 protein] N6-S-acetyldihydrolipoyl-L-lysine ⇌ a [pyruvate dehydrogenase E2 protein] N6-dihydrolipoyl-L-lysine + acetyl-CoA(4-)  (intracellular)

30. MNXR24110_i, EC 1.8.1.4
   H(+) + NADH(2-) + a [pyruvate dehydrogenase E2 protein] N6-lipoyl-L-lysine ⇌ a [pyruvate dehydrogenase E2 protein] N6-dihydrolipoyl-L-lysine + NAD(+)  (intracellular)

31. 2-Oxoglutarate dehydrogenase complex, EC 1.2.1.52, 1.2.4.2, 1.8.1.4, 2.3.1.61
   CoA + 2-oxoglutarate + NAD(+) ⇌ NADH(2-) + CO(2) + succinyl-CoA(5-)  (intracellular)
   Genes: Mahau_0641 or Mahau_0642 or Mahau_1840 or Mahau_1841 or Mahau_1842 or Mahau_1843
   KEGG R08549

32. 2-oxoglutarate:[dihydrolipoyllysine-residue succinyltransferase]-lipoyllysine 2-oxidoreductase (decarboxylating, acceptor-succinylating), EC 1.2.4.2
   2 H(+) + 2-oxoglutarate + Enzyme N6-(lipoyl)lysine ⇌ CO(2) + [Dihydrolipoyllysine-residue succinyltransferase] S-succinyldihydrolipoyllysine  (intracellular)
   Genes: Mahau_0641 or Mahau_0642 or Mahau_1840 or Mahau_1841 or Mahau_1842 or Mahau_1843
   KEGG R01700

33. RXN-13158.c, EC 1.1.1.85
   NAD(+) + (2R,3S)-3-isopropylmalate(2-) ⇌ NADH(2-) + CO(2) + 4-methyl-2-oxopentanoate  (intracellular)
   Genes: Mahau_0148 or MetaCyc_GH33_150_MONOMER
   KEGG R10052

34. MNXR37880_i, EC 2.3.1.41
   CO(2) + a 3-oxo-hexanoyl-[acp] + holo-[acyl-carrier protein] ⇌ a butyryl-[acp] + a malonyl-[acp]  (intracellular)

35. MNXR23948_i, EC 1.3.1.9
   H(+) + NADH(2-) + a crotonyl-[acp] ⇌ a butyryl-[acp] + NAD(+)  (intracellular)

36. MNXR23862_i, EC 1.3.1.39
   H(+) + NADPH + a crotonyl-[acp] ⇌ NADP(+) + a butyryl-[acp]  (intracellular)
   Genes: MetaCyc_GH33_1081_MONOMER

37. MNXR63792_i, EC 2.3.1.41
   H(+) + a butyryl-[acp] + malonyl-CoA ⇌ CoA + CO(2) + a 3-oxo-hexanoyl-[acp]  (intracellular)
   Genes: MetaCyc_GH33_1080_MONOMER or MetaCyc_GH33_1085_MONOMER

38. MNXR23864_i, EC 1.1.1.100
   H(+) + NADPH + a 3-oxo-hexanoyl-[acp] ⇌ an (R)-3-hydroxyhexanoyl-[acp] + NADP(+)  (intracellular)

39. MNXR23865_i, EC 4.2.1.59
   H2O + a trans hex-2-enoyl-[acp] ⇌ an (R)-3-hydroxyhexanoyl-[acp]  (intracellular)

40. MNXR37828_i, EC 1.14.13.-
   3 H(+) + NADP(+) + divinyl protochlorophyllide a ⇌ NADPH + 131-oxo-magnesium-protoporphyrin IX 13-monomethyl ester  (intracellular)

41. MNXR37827_i, EC 1.14.13.-
   3 H(+) + NADP(+) + 131-oxo-magnesium-protoporphyrin IX 13-monomethyl ester ⇌ NADPH + 131-hydroxy-magnesium-protoporphyrin IX 13-monomethyl ester  (intracellular)

42. MNXR52397_i, EC 1.14.13.-
   H2O + NADPH + magnesium-protoporphyrin IX 13-monomethyl ester ⇌ 3 H(+) + NADP(+) + 131-hydroxy-magnesium-protoporphyrin IX 13-monomethyl ester  (intracellular)

43. MNXR32099_i, EC 1.3.1.54
   H(+) + NADPH + precorrin-6A ⇌ NADP(+) + precorrin-6B  (intracellular)

44. MNXR1262_i
   H(+) + cobalt-precorrin-6A + NADPH ⇌ cobalt-precorrin-6B + NADP(+)  (intracellular)

45. MNXR17541_i, EC 2.1.1.-
   H(+) + S-adenosyl-L-homocysteine + cobalt-precorrin-7 ⇌ S-adenosyl-L-methionine + cobalt-precorrin-6B  (intracellular)
   Genes: MetaCyc_GH33_1267_MONOMER

46. MNXR61903_i, EC 2.1.1.80
   S-adenosyl-L-methionine + peptidyl-glutamate ⇌ a protein-L-glutamate--O5-methyl-ester + S-adenosyl-L-homocysteine  (intracellular)
   Genes: MetaCyc_GH33_1709_MONOMER

47. MNXR62022_i, EC 3.1.1.61
   methanol + peptidyl-glutamate ⇌ a protein-L-glutamate--O5-methyl-ester + H2O  (intracellular)
   Genes: MetaCyc_GH33_902_MONOMER

48. R02961, EC 2.1.1.72
   H(+) + DNA-6-Methyl-Amino-Purines + S-adenosyl-L-homocysteine ⇌ DNA-Adenines + S-adenosyl-L-methionine  (intracellular)
   Genes: MetaCyc_GH33_2317_MONOMER
   KEGG R02961

49. S-adenosyl-L-methionine:fluoride adenosyltransferase, EC 2.5.1.63
   5'-deoxy-5'-fluoroadenosine + L-methionine zwitterion ⇌ S-adenosyl-L-methionine + fluoride  (intracellular)
   KEGG R09637

50. MNXR24116_i
   H(+) + S-adenosyl-L-homocysteine + a [protein]-N5-methyl-L-glutamine ⇌ S-adenosyl-L-methionine + a [protein]-L-glutamine  (intracellular)
   Genes: MetaCyc_GH33_243_MONOMER

51. MNXR32316_i, EC 2.1.1.152
   H(+) + S-adenosyl-L-homocysteine + acetate + precorrin-6A ⇌ precorrin-5(8-) + S-adenosyl-L-methionine + H2O  (intracellular)
   Genes: MetaCyc_GH33_1269_MONOMER

52. MNXR4115_i, EC 2.1.1.130
   H(+) + precorrin-3A(7-) + S-adenosyl-L-homocysteine ⇌ S-adenosyl-L-methionine + precorrin-2(7-)  (intracellular)
   Genes: MetaCyc_GH33_1269_MONOMER

53. MNXR61936_i, EC 1.3.1.76
   2 H(+) + NADH(2-) + sirohydrochlorin ⇌ H(+) + precorrin-2(7-) + NAD(+)  (intracellular)
   Genes: MetaCyc_GH33_1277_MONOMER

54. MNXR63613_i, EC 4.99.1.3
   4 H(+) + cobalt-precorrin-2 ⇌ precorrin-2(7-) + Co(2+)  (intracellular)

55. MNXR6043_i, EC 2.1.1.107
   S-adenosyl-L-homocysteine + precorrin-2(7-) ⇌ S-adenosyl-L-methionine + precorrin-1(8-)  (intracellular)
   Genes: MetaCyc_GH33_2262_MONOMER or MetaCyc_GH33_1275_MONOMER

56. S-adenosyl-L-methionine:uroporphyrinogen-III C-methyltransferase, EC 2.1.1.107
   H(+) + S-adenosyl-L-homocysteine + precorrin-1(8-) ⇌ S-adenosyl-L-methionine + uroporphyrinogen III(8-)  (intracellular)
   Genes: MetaCyc_GH33_1277_MONOMER or MetaCyc_GH33_1275_MONOMER
   KEGG R07237

57. RXN-13824
   precorrin-6B + S-adenosyl-L-methionine ⇌ precorrin-7: C44H52N4O14 + S-adenosyl-L-homocysteine + CO(2) + 3 H(+)  (intracellular)
   Genes: MetaCyc_GH33_1267_MONOMER or MetaCyc_GH33_1268_MONOMER

58. RXN-13826
   precorrin-7: C44H52N4O14 + S-adenosyl-L-methionine ⇌ precorrin-8X(7-) + S-adenosyl-L-homocysteine + 2 H(+)  (intracellular)

59. MNXR9219_i, EC 2.1.1.196
   2 H(+) + S-adenosyl-L-methionine + cobalt-precorrin-7 ⇌ CO(2) + S-adenosyl-L-homocysteine + cobalt-precorrin-8x  (intracellular)
   Genes: MetaCyc_GH33_1267_MONOMER

60. MNXR37818_i
   cobalt-precorrin-8x ⇌ cobyrinate  (intracellular)
   Genes: MetaCyc_GH33_1262_MONOMER

61. MNXR63614_i, EC 6.3.5.11
   2 H2O + 2 ATP + 2 L-glutamine zwitterion + cobyrinate ⇌ 3 H(+) + 2 ADP + 2 L-glutamate + 2 phosphate + cob(II)yrinic acid a,c diamide(4-)  (intracellular)
   Genes: MetaCyc_GH33_900_MONOMER or MetaCyc_GH33_1260_MONOMER

62. MNXR62101_i, EC 1.16.8.1
   3 H(+) + flavin mononucleotide + 2 cob(I)yrinate a,c-diamide ⇌ FMNH2 + 2 cob(II)yrinic acid a,c diamide(4-)  (intracellular)

63. MNXR23444_i, EC 1.14.99.40
   H(+) + NADH(2-) + FMNH2 + dioxygen ⇌ 5,6-dimethylbenzimidazole + D-erythrose 4-phosphate(2-) + unknown + NAD(+)  (intracellular)
   Genes: MetaCyc_GH33_2292_MONOMER

64. Secondary_alcohol:NAD+ oxidoreductase, EC 1.1.1.1, 1.1.1.-
   H(+) + NADH(2-) + ketone ⇌ a secondary alcohol + NAD(+)  (intracellular)
   Genes: MetaCyc_GH33_417_MONOMER or MetaCyc_GH33_488_MONOMER or MetaCyc_GH33_2388_MONOMER
   KEGG R00624

65. MNXR22914_i, EC 1.1.1.1
   H(+) + NADH(2-) + 3-methylthiopropanal ⇌ 3-methylthiopropanol + NAD(+)  (intracellular)
   Genes: MetaCyc_GH33_417_MONOMER or MetaCyc_GH33_488_MONOMER or MetaCyc_GH33_2388_MONOMER

66. MNXR21100_i, EC 1.1.1.1
   H(+) + NADH(2-) + 3-methoxy-4-hydroxyphenylglycolaldehyde ⇌ 3-methoxy-4-hydroxyphenylglycol + NAD(+)  (intracellular)
   Genes: MetaCyc_GH33_417_MONOMER or MetaCyc_GH33_488_MONOMER or MetaCyc_GH33_2388_MONOMER

67. MNXR37188_i, EC 1.1.1.57
   H(+) + NADH(2-) + keto-D-fructuronate ⇌ D-mannonate + NAD(+)  (intracellular)

68. MNXR62107_i, EC 1.8.1.-
   H2O + NAD(+) + a primary alcohol ⇌ H(+) + NADH(2-) + alkyl hydroperoxide  (intracellular)
   Genes: MetaCyc_GH33_1552_MONOMER

69. MNXR61450_i, EC 1.11.1.15
   [protein]-disulfide + H2O + a primary alcohol ⇌ alkyl hydroperoxide + 2 peptidyl-cysteine  (intracellular)
   Genes: MetaCyc_GH33_500_MONOMER

70. MNXR63926_i, EC 1.11.1.15
   thioredoxin + alkyl hydroperoxide ⇌ thioredoxin disulfide + H2O + a primary alcohol  (intracellular)
   Genes: MetaCyc_GH33_500_MONOMER

71. MNXR61891_i, EC 3.2.1.31
   acceptor beta-D-glucuronoside + H2O ⇌ a primary alcohol + D-glucuronate  (intracellular)

72. alpha-L-fucoside fucohydrolase, EC 3.2.1.51
   H2O + alpha-L-fucoside ⇌ L-fucose + a primary alcohol  (intracellular)
   Genes: MetaCyc_GH33_2327_MONOMER or MetaCyc_GH33_2330_MONOMER or MetaCyc_GH33_2337_MONOMER or MetaCyc_GH33_2344_MONOMER
   KEGG R03162

73. Glycerophosphodiester glycerophosphohydrolase, EC 3.1.4.46
   H2O + glycerol 1-phosphodiester ⇌ H(+) + sn-glycerol 3-phosphate(2-) + a primary alcohol  (intracellular)
   Genes: MetaCyc_GH33_1258_MONOMER
   KEGG R00857

74. Acetic-ester acetylhydrolase, EC 3.1.1.6
   H2O + acetyl ester ⇌ H(+) + acetate + a primary alcohol  (intracellular)
   Genes: MetaCyc_GH33_1980_MONOMER
   KEGG R00628

75. alcohol:azurin oxidoreductase, EC 1.1.9.1
   a primary alcohol + an oxidized azurin ⇌ aldehyde + a reduced azurin  (intracellular)
   Genes: MetaCyc_GH33_417_MONOMER or MetaCyc_GH33_488_MONOMER
   KEGG R09480

76. aldehyde:NADP+ oxidoreductase, EC 1.2.1.4, 1.2.1.5
   H2O + aldehyde + NADP(+) ⇌ 2 H(+) + NADPH + fatty acid anion  (intracellular)
   Genes: MetaCyc_GH33_843_MONOMER or MetaCyc_GH33_852_MONOMER or MetaCyc_GH33_1350_MONOMER or MetaCyc_GH33_2758_MONOMER
   KEGG R00634

77. MNXR37386_i, EC 1.1.2.7
   2 an oxidized cytochrome cL + a primary alcohol ⇌ 2 a reduced cytochrome cL + aldehyde  (intracellular)
   Genes: MetaCyc_GH33_417_MONOMER or MetaCyc_GH33_488_MONOMER

78. MNXR37387_i, EC 1.1.2.8
   a primary alcohol + 2 an oxidized cytochrome c550 ⇌ aldehyde + 2 a reduced cytochrome c550  (intracellular)
   Genes: MetaCyc_GH33_417_MONOMER or MetaCyc_GH33_488_MONOMER

79. primary_alcohol:NADP+ oxidoreductase, EC 1.1.1.2, 1.1.1.71
   H(+) + aldehyde + NADPH ⇌ NADP(+) + a primary alcohol  (intracellular)
   Genes: MetaCyc_GH33_417_MONOMER or MetaCyc_GH33_488_MONOMER
   KEGG R00625, R07328

80. 2-dehydro-D-gluconate:NADP+ 2-oxidoreductase, EC 1.1.1.274
   H(+) + NADPH + 2,5-didehydro-D-gluconate ⇌ NADP(+) + 2-dehydro-D-gluconate  (intracellular)
   Genes: MetaCyc_GH33_2087_MONOMER
   KEGG R05823

81. MNXR62989_i, EC 1.1.1.100
   H(+) + NADPH + 3-oxo-docosapentaenoyl-CoA ⇌ NADP(+) + 3-hydroxy-docosapentaenoyl-CoA  (intracellular)
   Genes: MetaCyc_GH33_1083_MONOMER or MetaCyc_GH33_2038_MONOMER

82. MNXR21506_i, EC 1.1.1.100
   H(+) + a 3-oxo-glutaryl-[acp] methyl ester + NADPH ⇌ a 3R-hydroxyglutaryl-[acp] methyl ester + NADP(+)  (intracellular)
   Genes: MetaCyc_GH33_1083_MONOMER or MetaCyc_GH33_2038_MONOMER

83. MNXR19616_i, EC 1.1.1.100
   H(+) + NADPH + a 3-oxoacyl-[acp] ⇌ NADP(+) + a (3R)-3-hydroxyacyl-[acyl-carrier protein]  (intracellular)
   Genes: MetaCyc_GH33_1083_MONOMER or MetaCyc_GH33_2038_MONOMER

84. MNXR19611_i, EC 4.2.1.59
   H2O + a trans-2-enoyl-[acyl-carrier protein] ⇌ a (3R)-3-hydroxyacyl-[acyl-carrier protein]  (intracellular)
   Genes: MetaCyc_GH33_279_MONOMER

85. MNXR23888_i, EC 1.1.1.100
   H(+) + a 3-oxo-petroslinoyl-[acp] + NADPH ⇌ a (R)-3-hydroxypetroselinoyl-[acp] + NADP(+)  (intracellular)

86. MNXR23889_i, EC 4.2.1.-
   a petrosel-2-enoyl-[acp] + H2O ⇌ a (R)-3-hydroxypetroselinoyl-[acp]  (intracellular)

87. MNXR64039_i, EC 1.1.1.100
   H(+) + a cis-delta13-3-oxo-C32:1-[acp] + NADPH ⇌ a cis-delta13-3-hydroxyC32:1-[acp] + NADP(+)  (intracellular)

88. MNXR64051_i, EC 1.1.1.100
   H(+) + a cis-delta15-3-oxo-C34:1-[acp] + NADPH ⇌ a cis-delta15-3-hydroxyC34:1-[acp] + NADP(+)  (intracellular)

89. MNXR64059_i, EC 1.1.1.100
   H(+) + a cis,cis-delta19,37-3-oxo-C56:2-[acp] + NADPH ⇌ a cis,cis-delta19,37-3-hydroxy-C56:2-[acp] + NADP(+)  (intracellular)
   Genes: MetaCyc_GH33_1083_MONOMER or MetaCyc_GH33_2038_MONOMER

90. MNXR64065_i, EC 1.1.1.100
   H(+) + a cis,cis-delta15,27-3-oxo-C46:2-[acp] + NADPH ⇌ a cis,cis-delta15,27-3-hydroxyC46:2-[acp] + NADP(+)  (intracellular)
   Genes: MetaCyc_GH33_1083_MONOMER or MetaCyc_GH33_2038_MONOMER

91. MNXR64073_i, EC 1.1.1.100
   H(+) + a cis,cis-delta9,27-3-oxo-C46:2-[acp] + NADPH ⇌ a cis,cis-delta9,27-3-hydroxyC46:2-[acp] + NADP(+)  (intracellular)
   Genes: MetaCyc_GH33_1083_MONOMER or MetaCyc_GH33_2038_MONOMER

92. MNXR63284_i, EC 1.1.1.36
   H(+) + NADPH + acetoacetyl-CoA ⇌ (R)-3-hydroxybutanoyl-CoA(4-) + NADP(+)  (intracellular)
   Genes: MetaCyc_GH33_1083_MONOMER

93. MNXR64052_i, EC 1.1.1.100
   H(+) + a cis-delta7-3-oxo-C26:1-[acp] + NADPH ⇌ a cis-delta7-3-hydroxyC26:1-[acp] + NADP(+)  (intracellular)

94. MNXR23866_i, EC 1.3.1.39
   H(+) + NADPH + a trans hex-2-enoyl-[acp] ⇌ NADP(+) + a hexanoyl-[acp]  (intracellular)
   Genes: MetaCyc_GH33_1081_MONOMER

95. MNXR23949_i, EC 1.3.1.9
   H(+) + NADH(2-) + a trans hex-2-enoyl-[acp] ⇌ a hexanoyl-[acp] + NAD(+)  (intracellular)

96. MNXR63793_i, EC 2.3.1.41
   H(+) + a hexanoyl-[acp] + malonyl-CoA ⇌ CoA + CO(2) + a 3-oxo-octanoyl-[acp]  (intracellular)
   Genes: MetaCyc_GH33_1080_MONOMER or MetaCyc_GH33_1085_MONOMER

97. MNXR23868_i, EC 1.1.1.100
   H(+) + NADPH + a 3-oxo-octanoyl-[acp] ⇌ a (R)-3-hydroxyoctanoyl-[acp] + NADP(+)  (intracellular)

98. MNXR20007_i, EC 4.2.1.59
   H2O + a trans oct-2-enoyl-[acp] ⇌ a (R)-3-hydroxyoctanoyl-[acp]  (intracellular)

99. MNXR23878_i, EC 1.1.1.100
   H(+) + NADPH + a 3-oxo-myristoyl-[acp] ⇌ NADP(+) + an (3R)-3-hydroxymyristoyl-[acp]  (intracellular)

100. MNXR23879_i, EC 4.2.1.59
   H2O + a trans tetradec-2-enoyl-[acp] ⇌ an (3R)-3-hydroxymyristoyl-[acp]  (intracellular)

101. MNXR24130_i, EC 1.1.1.100
   H(+) + a 3-oxo-cis-Δ5-dodecenoyl-[acp] + NADPH ⇌ a 3R-hydroxy cis Δ5-dodecenoyl-[acp] + NADP(+)  (intracellular)
   Genes: MetaCyc_GH33_1083_MONOMER or MetaCyc_GH33_2038_MONOMER

102. MNXR24131_i, EC 4.2.1.59
   a trans-Δ3-cis-Δ5-dodecenoyl-[acp] + H2O ⇌ a 3R-hydroxy cis Δ5-dodecenoyl-[acp]  (intracellular)

103. MNXR23876_i, EC 1.3.1.39
   H(+) + NADPH + a trans dodec-2-enoyl-[acp] ⇌ NADP(+) + a dodecanoyl-[acp]  (intracellular)
   Genes: MetaCyc_GH33_1081_MONOMER

104. MNXR23952_i, EC 1.3.1.9
   H(+) + NADH(2-) + a trans dodec-2-enoyl-[acp] ⇌ a dodecanoyl-[acp] + NAD(+)  (intracellular)

105. MNXR37884_i, EC 2.3.1.41
   CO(2) + a 3-oxo-myristoyl-[acp] + holo-[acyl-carrier protein] ⇌ a dodecanoyl-[acp] + a malonyl-[acp]  (intracellular)

106. MNXR37316_i, EC 2.3.1.41
   a 3-oxo-cis-Δ9-hexadecenoyl-[acp] + CO(2) + holo-[acyl-carrier protein] ⇌ a cis-Δ7-tetradecenoyl-[acp] + a malonyl-[acp]  (intracellular)

107. MNXR20967_i, EC 1.3.1.10
   H(+) + a trans-Δ3-cis-Δ7-tetradecenoyl-[acp] + NADPH ⇌ a cis-Δ7-tetradecenoyl-[acp] + NADP(+)  (intracellular)
   Genes: MetaCyc_GH33_1081_MONOMER

108. MNXR64011_i, EC 1.1.1.100
   H(+) + a cis,cis-delta13,31-3-oxo-C50:2-[acp] + NADPH ⇌ a cis,cis-delta13,31-3-hydroxy C50:2-[acp] + NADP(+)  (intracellular)
   Genes: MetaCyc_GH33_1083_MONOMER or MetaCyc_GH33_2038_MONOMER

109. MNXR23883_i, EC 1.3.1.39
   H(+) + NADPH + a trans hexadecenoyl-[acp] ⇌ a palmitoyl-[acp] + NADP(+)  (intracellular)
   Genes: MetaCyc_GH33_1081_MONOMER

110. MNXR38007_i, EC 2.3.1.51
   1-palmitoyl-sn-glycerol 3-phosphate + a palmitoyl-[acp] ⇌ dipalmitoyl phosphatidate + holo-[acyl-carrier protein]  (intracellular)

111. MNXR64033_i, EC 2.3.1.41
   a cis-delta7-C26:1-[acp] + a malonyl-[acp] ⇌ a cis-delta9-3-oxo-C28:1-[acp] + CO(2) + holo-[acyl-carrier protein]  (intracellular)

112. MNXR64035_i, EC 1.1.1.100
   H(+) + a cis-delta9-3-oxo-C28:1-[acp] + NADPH ⇌ a cis-delta9-3-hydroxyC28:1-[acp] + NADP(+)  (intracellular)

113. MNXR24442_i, EC 1.1.1.100
   NADPH + a 3-oxo-behenoyl-[acp] ⇌ NADP(+) + a (R)-3-hydroxybehenoyl-[acp]  (intracellular)
   Genes: MetaCyc_GH33_1083_MONOMER or MetaCyc_GH33_2038_MONOMER

114. MNXR24505_i, EC 4.2.1.-
   H2O + a trans-docos-2-enoyl-[acp] ⇌ a (R)-3-hydroxybehenoyl-[acp]  (intracellular)

115. MNXR23880_i, EC 1.3.1.39
   H(+) + NADPH + a trans tetradec-2-enoyl-[acp] ⇌ NADP(+) + a myristoyl-[acp]  (intracellular)
   Genes: MetaCyc_GH33_1081_MONOMER

116. MNXR23953_i, EC 1.3.1.9
   H(+) + NADH(2-) + a trans tetradec-2-enoyl-[acp] ⇌ a myristoyl-[acp] + NAD(+)  (intracellular)

117. MNXR63797_i, EC 2.3.1.41
   H(+) + a myristoyl-[acp] + malonyl-CoA ⇌ CoA + CO(2) + a 3-oxo-palmitoyl-[acp]  (intracellular)
   Genes: MetaCyc_GH33_1080_MONOMER or MetaCyc_GH33_1085_MONOMER

118. MNXR23882_i, EC 1.1.1.100
   H(+) + NADPH + a 3-oxo-palmitoyl-[acp] ⇌ an (R)-3-hydroxypalmitoyl-[acp] + NADP(+)  (intracellular)

119. MNXR20008_i, EC 4.2.1.59
   H2O + a trans hexadecenoyl-[acp] ⇌ an (R)-3-hydroxypalmitoyl-[acp]  (intracellular)

120. MNXR23894_i
   H(+) + a cis-vaccen-2-enoyl-[acp] + NADPH ⇌ a cis-vaccenoyl-[acp] + NADP(+)  (intracellular)

121. MNXR37890_i, EC 3.1.2.14
   H(+) + cis-vaccenate + holo-[acyl-carrier protein] ⇌ a cis-vaccenoyl-[acp] + H2O  (intracellular)

122. MNXR64037_i, EC 1.1.1.100
   H(+) + a cis,cis-delta9,21-3-oxo-C40:2-[acp] + NADPH ⇌ a cis,cis-delta9,21-3-hydroxyC40:2-[acp] + NADP(+)  (intracellular)
   Genes: MetaCyc_GH33_1083_MONOMER or MetaCyc_GH33_2038_MONOMER

123. Acyl-[acyl-carrier protein]:NADP+ oxidoreductase, EC 1.3.1.10, 1.3.1.39
   H(+) + a trans-2-enoyl-[acyl-carrier protein] + NADPH ⇌ NADP(+) + acyl-[acyl-carrier protein]  (intracellular)
   Genes: MetaCyc_GH33_1081_MONOMER
   KEGG R01404

124. acyl-ACP:1-acyl-sn-glycerol-3-phosphate 2-O-acyltransferase, EC 2.3.1.51
   a 1,2-diacylglycerol-3-phosphate + holo-[acyl-carrier protein] ⇌ 1-acyl-sn-glycerol 3-phosphate + acyl-[acyl-carrier protein]  (intracellular)
   Genes: MetaCyc_GH33_1716_MONOMER
   KEGG R09381

125. MNXR63931_i, EC 2.3.1.51
   a 1,2-diacylglycerol-3-phosphate + holo-[acyl-carrier protein] ⇌ 1-acyl-sn-glycerol 3-phosphate + a 2,3,4-saturated fatty acyl-[acp]  (intracellular)

126. MNXR37894_i, EC 2.3.1.-
   1-acyl-sn-glycerol 3-phosphate + phosphate ⇌ acyl monophosphate + sn-glycerol 3-phosphate(2-)  (intracellular)
   Genes: MetaCyc_GH33_1900_MONOMER

127. MNXR63780_i
   phosphate + acyl-[acyl-carrier protein] ⇌ acyl monophosphate + holo-[acyl-carrier protein]  (intracellular)

128. MNXR62017_i, EC 2.3.1.39
   H(+) + holo-[acyl-carrier protein] + malonyl-CoA ⇌ CoA + a malonyl-[acp]  (intracellular)
   Genes: MetaCyc_GH33_1082_MONOMER

129. MNXR62388_i, EC 2.3.1.180
   a 3-oxo-glutaryl-[acp] methyl ester + CoA + CO(2) ⇌ a malonyl-[acp] + malonyl-CoA methyl ester  (intracellular)

130. MNXR37931_i
   a cis-Δ3-decenoyl-[acp] + a malonyl-[acp] ⇌ a 3-oxo-cis-Δ5-dodecenoyl-[acp] + CO(2) + holo-[acyl-carrier protein]  (intracellular)

131. MNXR37888_i, EC 3.1.2.14
   H2O + a palmitoleoyl-[acp] ⇌ H(+) + holo-[acyl-carrier protein] + palmitoleate  (intracellular)

132. MNXR37887_i, EC 3.1.2.14
   H2O + a palmitoyl-[acp] ⇌ H(+) + palmitate + holo-[acyl-carrier protein]  (intracellular)

133. MNXR63775_i, EC 3.1.2.14
   H2O + a stearoyl-[acp] ⇌ H(+) + stearate + holo-[acyl-carrier protein]  (intracellular)

134. MNXR36778_i, EC 2.3.1.179
   a 3-oxo-cis-vaccenoyl-[acp] + CO(2) + holo-[acyl-carrier protein] ⇌ a palmitoleoyl-[acp] + a malonyl-[acp]  (intracellular)

135. MNXR20971_i, EC 1.3.1.10
   H(+) + a trans-Δ3-cis-Δ9-hexadecenoyl-[acp] + NADPH ⇌ NADP(+) + a palmitoleoyl-[acp]  (intracellular)
   Genes: MetaCyc_GH33_1081_MONOMER

136. MNXR23871_i, EC 1.1.1.100
   H(+) + NADPH + a 3-oxo-decanoyl-[acp] ⇌ NADP(+) + an (R)-3-hydroxydecanoyl-[acp]  (intracellular)

137. MNXR20342_i, EC 4.2.1.59
   H2O + a trans-Δ2-decenoyl-[acp] ⇌ an (R)-3-hydroxydecanoyl-[acp]  (intracellular)

138. MNXR64025_i, EC 1.1.1.100
   H(+) + a cis,cis-delta17,35-3-oxo-C54:2-[acp] + NADPH ⇌ a cis,cis-delta17,35-3-hydroxyC54:2-[acp] + NADP(+)  (intracellular)
   Genes: MetaCyc_GH33_1083_MONOMER or MetaCyc_GH33_2038_MONOMER

139. MNXR23872_i, EC 1.3.1.39
   H(+) + NADPH + a trans-Δ2-decenoyl-[acp] ⇌ NADP(+) + a decanoyl-[acp]  (intracellular)

140. MNXR23951_i, EC 1.3.1.9
   H(+) + NADH(2-) + a trans-Δ2-decenoyl-[acp] ⇌ a decanoyl-[acp] + NAD(+)  (intracellular)

141. MNXR37883_i, EC 2.3.1.41
   CO(2) + a 3-oxo-dodecanoyl-[acp] + holo-[acyl-carrier protein] ⇌ a decanoyl-[acp] + a malonyl-[acp]  (intracellular)

142. MNXR63795_i, EC 2.3.1.41
   H(+) + a decanoyl-[acp] + malonyl-CoA ⇌ CoA + CO(2) + a 3-oxo-dodecanoyl-[acp]  (intracellular)
   Genes: MetaCyc_GH33_1080_MONOMER or MetaCyc_GH33_1085_MONOMER

143. MNXR23874_i, EC 1.1.1.100
   H(+) + NADPH + a 3-oxo-dodecanoyl-[acp] ⇌ a (R)-3-hydroxydodecanoyl-[acp] + NADP(+)  (intracellular)

144. MNXR23875_i, EC 4.2.1.59
   H2O + a trans dodec-2-enoyl-[acp] ⇌ a (R)-3-hydroxydodecanoyl-[acp]  (intracellular)

145. MNXR64058_i, EC 1.1.1.100
   H(+) + a cis,cis-delta5,17-3-oxo-C36:2-[acp] + NADPH ⇌ a cis,cis-delta5,17-3-hydroxyC36:2[acp] + NADP(+)  (intracellular)
   Genes: MetaCyc_GH33_1083_MONOMER or MetaCyc_GH33_2038_MONOMER

146. MNXR23869_i, EC 1.3.1.39
   H(+) + NADPH + a trans oct-2-enoyl-[acp] ⇌ NADP(+) + an octanoyl-[acp]  (intracellular)

147. MNXR23950_i, EC 1.3.1.9
   H(+) + NADH(2-) + a trans oct-2-enoyl-[acp] ⇌ an octanoyl-[acp] + NAD(+)  (intracellular)
   Genes: MetaCyc_GH33_1081_MONOMER

148. MNXR63794_i, EC 2.3.1.41
   H(+) + an octanoyl-[acp] + malonyl-CoA ⇌ CoA + CO(2) + a 3-oxo-decanoyl-[acp]  (intracellular)
   Genes: MetaCyc_GH33_1080_MONOMER or MetaCyc_GH33_1085_MONOMER

149. MNXR37882_i, EC 2.3.1.41
   CO(2) + a 3-oxo-decanoyl-[acp] + holo-[acyl-carrier protein] ⇌ an octanoyl-[acp] + a malonyl-[acp]  (intracellular)

150. MNXR37790_i
   a 3-oxo-petroslinoyl-[acp] + CO(2) + holo-[acyl-carrier protein] ⇌ a Δ4-hexadecenoyl-[acp] + a malonyl-[acp]  (intracellular)

151. MNXR37413_i, EC 2.3.1.41
   a 3-oxo-pimelyl-[acp] methyl ester + CO(2) + holo-[acyl-carrier protein] ⇌ a glutaryl-[acp] methyl ester + a malonyl-[acp]  (intracellular)
   Genes: MetaCyc_GH33_1080_MONOMER or MetaCyc_GH33_1085_MONOMER

152. MNXR21508_i, EC 1.3.1.10
   H(+) + an enoylglutaryl-[acp] methyl ester + NADPH ⇌ a glutaryl-[acp] methyl ester + NADP(+)  (intracellular)
   Genes: MetaCyc_GH33_1081_MONOMER

153. MNXR24132_i, EC 1.3.1.10
   H(+) + a trans-Δ3-cis-Δ5-dodecenoyl-[acp] + NADPH ⇌ a cis-Δ5-dodecenoyl-[acp] + NADP(+)  (intracellular)
   Genes: MetaCyc_GH33_1081_MONOMER

154. MNXR37315_i, EC 2.3.1.41
   a 3-oxo-cis-Δ7-tetradecenoyl-[acp] + CO(2) + holo-[acyl-carrier protein] ⇌ a cis-Δ5-dodecenoyl-[acp] + a malonyl-[acp]  (intracellular)
   Genes: MetaCyc_GH33_1080_MONOMER or MetaCyc_GH33_1085_MONOMER

155. MNXR64084_i, EC 2.3.1.41
   a cis-delta15-C34:1-[acp] + a malonyl-[acp] ⇌ a cis-delta17-3-oxo-C36:1-[acp] + CO(2) + holo-[acyl-carrier protein]  (intracellular)
   Genes: MetaCyc_GH33_1080_MONOMER or MetaCyc_GH33_1085_MONOMER

156. MNXR64086_i, EC 1.1.1.100
   H(+) + a cis-delta17-3-oxo-C36:1-[acp] + NADPH ⇌ a cis-delta17-3-hydroxyC36:1-[acp] + NADP(+)  (intracellular)

157. MNXR64075_i, EC 1.1.1.100
   H(+) + a cis,cis-delta11,23-3-oxo-C42:2-[acp] + NADPH ⇌ a cis,cis-delta11,23-3-hydroxyC42:2-[acp] + NADP(+)  (intracellular)
   Genes: MetaCyc_GH33_1083_MONOMER or MetaCyc_GH33_2038_MONOMER

158. MNXR23861_i, EC 1.1.1.100
   H(+) + NADPH + an acetoacetyl-[acp] ⇌ NADP(+) + a (R)-3-hydroxybutanoyl-[acp]  (intracellular)
   Genes: MetaCyc_GH33_1083_MONOMER or MetaCyc_GH33_2038_MONOMER

159. MNXR20006_i, EC 4.2.1.59
   H2O + a crotonyl-[acp] ⇌ a (R)-3-hydroxybutanoyl-[acp]  (intracellular)

160. RXN3O-5293
   a stearoyl-[acp] + NADP(+) ⇌ a trans-octadec-2-enoyl-[acp] + NADPH + H(+)  (intracellular)

161. MNXR23933_i, EC 4.2.1.59
   a trans-octadec-2-enoyl-[acp] + H2O ⇌ a (R)-3-hydroxystearoyl-[acp]  (intracellular)

162. MNXR23932_i, EC 1.1.1.100
   H(+) + a 3-oxo-stearoyl-[acp] + NADPH ⇌ a (R)-3-hydroxystearoyl-[acp] + NADP(+)  (intracellular)

163. MNXR62733_i, EC 1.1.1.100
   H(+) + NADPH + 3-oxo-eicosatrienoyl-CoA ⇌ NADP(+) + 3-hydroxy-eicosatrienoyl-CoA  (intracellular)
   Genes: MetaCyc_GH33_1083_MONOMER or MetaCyc_GH33_2038_MONOMER

164. MNXR21512_i, EC 1.3.1.10
   H(+) + an enoylpimelyl-[acp] methyl ester + NADPH ⇌ a pimelyl-[acp] methyl ester + NADP(+)  (intracellular)
   Genes: MetaCyc_GH33_1081_MONOMER

165. MNXR20969_i, EC 1.1.1.100
   H(+) + a 3-oxo-cis-Δ9-hexadecenoyl-[acp] + NADPH ⇌ a 3R-hydroxy cis Δ9-hexadecenoyl-[acp] + NADP(+)  (intracellular)